Nitrogen metabolism in Escherichia coli P0305260 3
Subsystem of AGORA2 Escherichia coli P0305260 3, a genome-scale metabolic model of Escherichia coli P0305260 3, version 2.01. It holds 6 reactions and 3 genes.

reaction | equation | compartment | EC | gene rule | PMID
CBMTHL: carbamate hydro-lyase | Cyanate + H2O -> Carbamate | cytosol | 4.2.1.104 | ECP03052603_RS02110 | -
CBMTHL2: carbamate hydro-lyase | Carbamate + 2 H+ <-> CO2 + Ammonium | cytosol | 4.2.1.104 | ECP03052603_RS02110 | -
CYNTCNL: Cyanate C-N-lyase | Cyanate + H+ + Bicarbonate <-> Carbamate + CO2 | cytosol | - | ECP03052603_RS02110 | -
NODOx: nitric oxide dioxygenase | NADH + 2 Nitric oxide + 2 O2 -> H+ + NAD+ + 2 Nitrate | cytosol | 1.14.12.17 | 1116192.3.2752_88.peg | -
NODOy: nitric oxide dioxygenase | NADPH + 2 Nitric oxide + 2 O2 -> H+ + NADP+ + 2 Nitrate | cytosol | 1.14.12.17 | 1116192.3.2752_88.peg | -
UGLYCH: Ureidoglycolate hydrolase | H2O + 2 H+ + (-)-Ureidoglycolate -> CO2 + glyoxylate + 2 Ammonium | cytosol | 3.5.3.19 | ECP03052603_RS02955 | -